# Degradation of aromatic compounds - Francisella tularensis subsp. tularensis SCHU S4 NR-28534
KEGG pathway ftq01220
Organism: Francisella tularensis subsp. tularensis SCHU S4 NR-28534 (Prokaryotes > Bacteria > other Gammaproteobacteria > Francisella)
The steps and any description are KEGG's general ones. This genome's genes are matched to them by orthology.
Class: Pathway map

Microorganisms are known to be capable of degrading diverse chemical substances including man-made chemicals in the environment that are mostly aromatic compounds. This diagram illustrates combination patterns of reaction modules for biodegradation of aromatic compounds, consisting of three main types of ring dihydroxylation modules, followed by meta- or ortho-cleavage modules, together with an optional preprocessing module for converting methyl group to carboxyl group on the aromatic ring.

## Reactions
1-Hydroxymethylnaphthalene => 1-Naphthaldehyde. 1-Hydroxymethylnaphthalene + NAD+ <=> 1-Naphthaldehyde + NADH + H+ (R06917, EC 1.1.1.1). Catalysed by S-(hydroxymethyl)glutathione dehydrogenase / alcohol dehydrogenase: RO31_1018.
(2-Naphthyl)methanol => 2-Naphthaldehyde. (2-Naphthyl)methanol + NAD+ <=> 2-Naphthaldehyde + NADH + H+ (R06927, EC 1.1.1.1). Catalysed by S-(hydroxymethyl)glutathione dehydrogenase / alcohol dehydrogenase: RO31_1018.
